Cofactor and Prosthetic Group Biosynthesis in Streptococcus mutans UA159
Subsystem of EMBL GEMs Streptococcus mutans UA159, a genome-scale metabolic model of Streptococcus mutans UA159. It holds 65 reactions and 47 genes.
The model file names no subsystems; reactions are grouped by the subsystem or pathway that their identifiers have in BiGG, VMH, KEGG or MetaCyc, so a group may be only a fragment of its pathway.

reaction | equation | compartment | EC | gene rule | PMID
ADCL: 4-aminobenzoate synthase | 4-amino-4-deoxychorismate => 4-Aminobenzoate + H+ + Pyruvate | cytosol | 4.1.3.38 | NP_722056.1 | -
DHPS2: Dihydropteroate synthase | 4-Aminobenzoate + 6-hydroxymethyl-dihydropterin pyrophosphate => Dihydropteroate + Diphosphate | cytosol | 2.5.1.15 | NP_721366.1 | -
DHFS: Dihydrofolate synthase | ATP + Dihydropteroate + L-Glutamate => ADP + 7,8-Dihydrofolate + H+ + Phosphate | cytosol | 6.3.2.17 | NP_721364.1 or NP_721366.1 | -
DHFR: Dihydrofolate reductase | 7,8-Dihydrofolate + H+ + NADPH <=> NADP+ + 5,6,7,8-Tetrahydrofolate | cytosol | 1.5.1.3 | NP_721345.1 | -
BTS3r: Biotin synthase | Dethiobiotin + 2 Sulfur <=> Biotin + Hydrogen sulfide | cytosol | 2.8.1.6 | - | -
FLVR: Flavin reductase | H+ + NADPH + Riboflavin => NADP+ + Reduced riboflavin | cytosol | 1.5.1.41 | NP_721938.1 | -
FLVRx: Flavin reductase (NAD) | H+ + NADH + Riboflavin => NAD+ + Reduced riboflavin | cytosol | 1.5.1.41 | NP_721938.1 | -
GTHOr: Glutathione oxidoreductase | Oxidized glutathione + H+ + NADPH <=> 2 Reduced glutathione + NADP+ | cytosol | 1.8.1.7 | NP_720613.1 or NP_721248.1 | -
FALGTHLs: Formaldehyde glutathione ligase (spontaneous) | Formaldehyde + Reduced glutathione <=> Hydroxymethylglutathione | cytosol | 4.4.1.22 | none (spontaneous) | -
FALDH2: Formaldehyde dehydrogenase | Hydroxymethylglutathione + NAD+ <=> S-Formylglutathione + H+ + NADH | cytosol | 1.1.1, 1.1.1.284 | NP_720594.1 | -
SFGTHi: S-Formylglutathione hydralase | S-Formylglutathione + H2O => Formate + Reduced glutathione + H+ | cytosol | 3.1.2.12 | NP_720593.1 | -
GTPCI: GTP cyclohydrolase I | GTP + H2O => 2-Amino-4-hydroxy-6-(erythro-1,2,3-trihydroxypropyl)dihydropteridine triphosphate + Formate + H+ | cytosol | 3.5.4.16 | NP_721317.1 or NP_721365.1 | -
DNTPPA: Dihydroneopterin triphosphate pyrophosphatase | 2-Amino-4-hydroxy-6-(erythro-1,2,3-trihydroxypropyl)dihydropteridine triphosphate + H2O => Dihydroneopterin monophosphate + H+ + Diphosphate | cytosol | 3.6.1.67 | NP_720901.1 or NP_721808.1 | -
DNMPPA: Dihydroneopterin monophosphate dephosphorylase | Dihydroneopterin monophosphate + H2O => Dihydroneopterin + Phosphate | cytosol | 3.6.1.- | NP_720901.1 | -
DHNPA2r: Dihydroneopterin aldolase reversible | Dihydroneopterin <=> 6-hydroxymethyl dihydropterin + Glycolaldehyde | cytosol | 4.1.2.25 | NP_721367.1 | -
HPPK2: 6-hydroxymethyl-dihydropterin pyrophosphokinase | 6-hydroxymethyl dihydropterin + ATP => 6-hydroxymethyl-dihydropterin pyrophosphate + AMP + H+ | cytosol | 2.7.6.3 | NP_721368.1 | -
GTPDPK: GTP diphosphokinase | ATP + GTP => AMP + Guanosine 3'-diphosphate 5'-triphosphate + H+ | cytosol | 2.7.6.5 | NP_721439.1 or NP_722338.1 | -
GDPTPDP: Guanosine 3'-diphosphate 5'-triphosphate 3'-diphosphatase | Guanosine 3'-diphosphate 5'-triphosphate + H2O => GTP + Diphosphate | cytosol | 3.1.7.2 | - | -
IPDDI: Isopentenyl-diphosphate D-isomerase | Isopentenyl diphosphate <=> Dimethylallyl diphosphate | cytosol | 5.3.3.2 | NP_721338.1 | -
DMATT: Dimethylallyltranstransferase | Dimethylallyl diphosphate + Isopentenyl diphosphate => Geranyl diphosphate + Diphosphate | cytosol | 2.5.1.1 | NP_721015.1 | -
GRTT: Geranyltranstransferase | Geranyl diphosphate + Isopentenyl diphosphate => Farnesyl diphosphate + Diphosphate | cytosol | 2.5.1.10 | NP_721015.1 | -
OCTDPS: Octaprenyl pyrophosphate synthase | Farnesyl diphosphate + 5 Isopentenyl diphosphate => All-trans-Octaprenyl diphosphate + 5 Diphosphate | cytosol | 2.5.1.90 | - | -
DHNAOT: 1,4-dihydroxy-2-naphthoate octaprenyltransferase | 1,4-Dihydroxy-2-naphthoate + All-trans-Octaprenyl diphosphate => 2-Demethylmenaquinone 8 + CO2 + H+ + Diphosphate | cytosol | - | - | -
AMMQT8_2: S-adenosylmethione:2-demethylmenaquinone methyltransferase | 2-Demethylmenaquinone 8 + S-Adenosyl-L-methionine => S-Adenosyl-L-homocysteine + H+ + Menaquinone 8 | cytosol | - | NP_721672.1 | -
UDCPDPS: Undecaprenyl diphosphate synthase | Farnesyl diphosphate + 8 Isopentenyl diphosphate => 8 Diphosphate + Undecaprenyl diphosphate | cytosol | 2.5.1, 2.5.1.31, 2.5.1. | NP_722107.1 | -
NADDP: NAD diphosphatase | H2O + NAD+ => AMP + 2 H+ + NMN | cytosol | 3.6.1.9 | NP_721261.1 or NP_721886.1 | -
NMNAT: Nicotinamide-nucleotide adenylyltransferase | ATP + H+ + NMN => NAD+ + Diphosphate | cytosol | 2.7.7.18 | NP_721224.1 or NP_722118.1 | -
NADK: NAD kinase | ATP + NAD+ => ADP + H+ + NADP+ | cytosol | 2.7.1.23 | NP_721438.1 | -
NADPPPS: NADP phosphatase | H2O + NADP+ => NAD+ + Phosphate | cytosol | 3.1.3.- | - | -
NADS1: NAD synthase (nh3) | ATP + Deamino-NAD+ + Ammonium => AMP + H+ + NAD+ + Diphosphate | cytosol | 6.3.1.5 | NP_720908.1 or NP_722428.1 | -
NNAM: Nicotinamidase | H2O + Nicotinamide => Nicotinate + Ammonium | cytosol | 3.5.1.19 | NP_722142.1 | -
NPHS: Naphthoate synthase | O-Succinylbenzoyl-CoA => CoA + 1,4-Dihydroxy-2-naphthoate | cytosol | 4.1.3.36 | - | -
OCTNLL: Octanoate non-lipoylated apo domain ligase | ATP + H+ + Octanoate (n-C8:0) => AMP + Octanoate (protein bound) + Diphosphate | cytosol | - | NP_720604.1 | -
LIPOS: Lipoate synthase | [4Fe-4S] iron-sulfur cluster + 2 S-Adenosyl-L-methionine + H+ + NAD+ + Octanoate (protein bound) => [2Fe-2S] iron-sulfur cluster + 2 5'-Deoxyadenosine + 2 Fe2+ + Lipoate (protein bound) + 2 L-Methionine + NADH | cytosol | - | - | -
BTS5: Biotin synthase | [2Fe-2S] iron-sulfur cluster + S-Adenosyl-L-methionine + Dethiobiotin => [2Fe-1S] desulfurated iron-sulfur cluster + Biotin + 5'-Deoxyadenosine + H+ + L-Methionine | cytosol | - | - | -
I2FE2SR: ISC [2Fe-2S] regeneration | [2Fe-1S] desulfurated iron-sulfur cluster + IscS with bound sulfur + IscU scaffold protein => 4 H+ + IscS sulfur acceptor protein + IscU with bound [2Fe-2S] cluster | cytosol | - | NP_720714.1 and NP_721443.1 | -
ICYSDS: ISC Cysteine desulfuration | L-Cysteine + IscS sulfur acceptor protein => L-Alanine + IscS with bound sulfur | cytosol | - | NP_721443.1 | -
ALATA_L2: Alanine transaminase | L-Alanine + Pyridoxal 5'-phosphate => Pyridoxamine 5'-phosphate + Pyruvate | cytosol | - | NP_721474.1 | -
HYPOE: Hypothetical enyme | H2O + Pyridoxamine 5'-phosphate => Phosphate + Pyridoxamine | cytosol | 3.1.3.74 | NP_721773.1 | -
PYAM5PO: Pyridoxamine 5'-phosphate oxidase | H2O + O2 + Pyridoxamine 5'-phosphate => Hydrogen peroxide + Ammonium + Pyridoxal 5'-phosphate | cytosol | 1.4.3.5 | - | -
ALATA_D2: D-alanine transaminase | D-Alanine + Pyridoxal 5'-phosphate => Pyridoxamine 5'-phosphate + Pyruvate | cytosol | - | NP_721474.1 | -
PYDXPP: Pyridoxal 5-phosphate phosphatase | H2O + Pyridoxal 5'-phosphate => Phosphate + Pyridoxal | cytosol | 3.1.3.74 | NP_720854.1 or NP_720875.1 or NP_721161.1 or NP_721773.1 | -
PYDXK: Pyridoxal kinase | ATP + Pyridoxal => ADP + H+ + Pyridoxal 5'-phosphate | cytosol | 2.7.1.35 | - | -
I2FE2SS2: ISC [2Fe-2S] Synthesis II | FADH2 + 2 Fe2+ + 2 IscS with bound sulfur + IscU with bound [2Fe-2S] cluster => FAD + 6 H+ + 2 IscS sulfur acceptor protein + IscU with two bound [2Fe-2S] clusters | cytosol | - | NP_720714.1 and NP_721443.1 | -
I4FE4SR: ISC [4Fe-4S] Reduction | FADH2 + 2 H+ + IscU with two bound [2Fe-2S] clusters => FAD + IscU with bound [4Fe-4S] cluster | cytosol | - | NP_720714.1 and NP_721443.1 | -
I4FE4ST: ISC [4Fe-4S] Transfer | 4 H+ + IscU with bound [4Fe-4S] cluster => [4Fe-4S] iron-sulfur cluster + IscU scaffold protein | cytosol | - | NP_720714.1 and NP_721443.1 | -
I2FE2ST: ISC [2Fe-2S] Transfer | 4 H+ + IscU with bound [2Fe-2S] cluster => [2Fe-2S] iron-sulfur cluster + IscU scaffold protein | cytosol | - | NP_720714.1 and NP_721443.1 | -
5DOAN: 5'-deoxyadenosine nuclosidase | 5'-Deoxyadenosine + H2O => 5'-deoxyribose + Adenine | cytosol | - | NP_721966.1 | -
PNTK: Pantothenate kinase | ATP + (R)-Pantothenate => D-4'-Phosphopantothenate + ADP + H+ | cytosol | 2.7.1.33 | NP_721513.1 | -
PPNCL2: Phosphopantothenate-cysteine ligase | D-4'-Phosphopantothenate + CTP + L-Cysteine => N-((R)-4-Phosphopantothenoyl)-L-cysteine + CMP + H+ + Diphosphate | cytosol | 6.3.2.5 | NP_721466.1 or NP_721467.1 | -
PPCDC: Phosphopantothenoylcysteine decarboxylase | N-((R)-4-Phosphopantothenoyl)-L-cysteine + H+ => CO2 + Pantetheine 4'-phosphate | cytosol | 4.1.1.36 | NP_721466.1 or NP_721467.1 | -
PTPATi: Pantetheine-phosphate adenylyltransferase | ATP + H+ + Pantetheine 4'-phosphate => Dephospho-CoA + Diphosphate | cytosol | 2.7.7.3 | NP_720955.1 | -
DPCOAK: Dephospho-CoA kinase | ATP + Dephospho-CoA => ADP + CoA + H+ | cytosol | 2.7.1.24 | NP_721948.1 | -
RBFK: Riboflavin kinase | ATP + Riboflavin => ADP + FMN + H+ | cytosol | 2.7.1.26 | NP_721529.1 | -
FMNAT: FMN adenylyltransferase | ATP + FMN + H+ => FAD + Diphosphate | cytosol | 2.7.7.2 | NP_721529.1 | -
FMNRx: FMN reductase | FMN + H+ + NADH => Reduced FMN + NAD+ | cytosol | 1.5.1.42 | - | -
TMK: Thiamine kinase | ATP + Thiamin => ADP + H+ + Thiamin monophosphate | cytosol | 2.7.1.89 | - | -
TMPK: Thiamine-phosphate kinase | ATP + Thiamin monophosphate => ADP + Thiamine diphosphate | cytosol | 2.7.4.16 | - | -
TDP: Thiamin pyrophosphatase | H2O + Thiamine diphosphate => H+ + Phosphate + Thiamin monophosphate | cytosol | 3.6.1.15 | NP_721224.1 | -
2MAHMP: 2-Methyl-4-amino-5-hydroxymethylpyrimidine diphosphatase | 2-Methyl-4-amino-5-hydroxymethylpyrimidine diphosphate + H2O => 4-Amino-2-methyl-5-phosphomethylpyrimidine + H+ + Phosphate | cytosol | - | NP_720875.1 or NP_721141.1 or NP_721161.1 or NP_721224.1 | -
PMPK: Phosphomethylpyrimidine kinase | 4-Amino-2-methyl-5-phosphomethylpyrimidine + ATP => 2-Methyl-4-amino-5-hydroxymethylpyrimidine diphosphate + ADP | cytosol | 2.7.4.7 | NP_720564.1 | -
4HTHRK: 4-Hydroxy-L-threonine kinase | 4-Hydroxy-L-threonine + ATP => ADP + H+ + O-Phospho-4-hydroxy-L-threonine | cytosol | 2.7.1 | - | -
4HTHRS: 4-Hydroxy-L-threonine synthase | H2O + O-Phospho-4-hydroxy-L-threonine => 4-Hydroxy-L-threonine + Phosphate | cytosol | 4.2.3.1 | NP_720550.1 | -
PDXPP: Pyridoxine 5-phosphate phosphatase | H2O + Pyridoxine 5'-phosphate => Phosphate + Pyridoxine | cytosol | 3.1.3.74 | NP_720854.1 or NP_721773.1 | -
PYDXNK: Pyridoxine kinase | ATP + Pyridoxine => ADP + H+ + Pyridoxine 5'-phosphate | cytosol | 2.7.1.35 | - | -

Genes: NP_720875.1, NP_721141.1, NP_721161.1, NP_721224.1, NP_720550.1, NP_721966.1, NP_722056.1, NP_721474.1, NP_721672.1, NP_721345.1, NP_721364.1, NP_721366.1, NP_721367.1, NP_721015.1, NP_720901.1, NP_721808.1, NP_721948.1, NP_720594.1, NP_721938.1, NP_721529.1, NP_720613.1, NP_721248.1, NP_721317.1, NP_721365.1, NP_721439.1, NP_722338.1, NP_721368.1, NP_721773.1, NP_720714.1, NP_721443.1, NP_721338.1, NP_721261.1, NP_721886.1, NP_721438.1, NP_720908.1, NP_722428.1, NP_722118.1, NP_722142.1, NP_720604.1, NP_720854.1, NP_720564.1, NP_721513.1, NP_721466.1, NP_721467.1, NP_720955.1, NP_720593.1, NP_722107.1